Organism: [Bacteroides] pectinophilus ATCC 43243
Category: Metabolite Pathway / Metabolic
Propagated by homology from SMP0653507

Description
The metabolism of 1-Acyl-sn-glycero-3-phosphoethanolamine compounds represents a tightly coordinated sequence of biosynthetic and degradative processes that connect lipid metabolism with central carbon pathways such as glycolysis. The pathway typically begins with the formation of glycerol 3-phosphate, generated through the NADPH-dependent reduction of dihydroxyacetone phosphate (DHAP) by glycerol-3-phosphate dehydrogenase, linking the lipid pathway to glycolytic intermediates. This glycerol 3-phosphate then serves as a foundational scaffold for phospholipid biosynthesis. In the first acylation step, glycerol-3-phosphate acyltransferase transfers an acyl group from a corresponding acyl-CoA (such as lauroyl-, myristoyl-, or palmitoyl-CoA) to the sn-1 position, producing a lysophosphatidic acid (LysoPA) species. A second acyl chain, typically unsaturated, is added at the sn-2 position by 1-acylglycerol-3-phosphate O-acyltransferase, forming a fully acylated phosphatidic acid (PA). This PA is then activated by CDP-diglyceride synthetase using cytidine triphosphate (CTP) to yield CDP-diacylglycerol (CDP-DG), a key intermediate in the biosynthesis of phospholipids. Through the action of phosphatidylserine synthase, L-serine is incorporated to form phosphatidylserine (PS), which is subsequently decarboxylated by phosphatidylserine decarboxylase to produce phosphatidylethanolamine (PE). This PE can then undergo N-acylation of its ethanolamine headgroup, catalyzed by phospholipase A1, which transfers an additional acyl group (often saturated) from an acyl-CoA to form 1-Acyl-sn-glycero-3-phosphoethanolamine (N-acyl-PE). At this point, the N-acyl-PE molecule may function as a membrane-associated signaling or structural lipid. However, it can also be routed back into central metabolism. Glycerophosphoryl diester phosphodiesterase hydrolyzes the compound to yield 1-acyl-sn-glycerol 3-phosphate, ethanolamine, and a proton. The liberated ethanolamine is further catabolized by ethanolamine ammonia-lyase, which converts it into acetaldehyde and ammonia. Acetaldehyde is then oxidized by acetaldehyde dehydrogenase in the presence of NAD⁺ and Coenzyme A to form acetyl-CoA, a core metabolic intermediate that feeds directly into the TCA cycle or glycolysis via the acetyl-CoA.

Pathway: 1-Acyl-sn-glycero-3-phosphoglycerol (N-C18:0) metabolism (SMP0701148)